Transport, Inner Membrane in an organism or community that the file does not name (part 2 of 2)
Subsystem of 156 (SBRG/bigg_models), a genome-scale metabolic model of an organism or community that the file does not name. It holds 325 reactions and 230 genes.

reaction | equation | compartment | EC | gene rule | PMID
KDO(2)-lipid IV A transport via ABC system (periplasm) | H2O [cytosol] + ATP [cytosol] + KDO(2)-lipid IV(A) [cytosol] → Phosphate [cytosol] + KDO(2)-lipid IV(A) [periplasm] + H+ [cytosol] + ADP [cytosol] | several | - | LF82_1398 | -
L-LACt2rpp | H+ [periplasm] + L-Lactate [periplasm] ⇌ L-Lactate [cytosol] + H+ [cytosol] | several | - | LF82_0828 | -
L-alanyl-D-glutamate transport in via proton symport (periplasm) | H+ [periplasm] + L-alanine-D-glutamate [periplasm] → L-alanine-D-glutamate [cytosol] + H+ [cytosol] | several | - | LF82_2293 or LF82_3315 or LF82_3443 or LF82_2611 | -
L-alanyl-L-glutamate transport in via proton symport (periplasm) | H+ [periplasm] + L-alanine-L-glutamate [periplasm] → L-alanine-L-glutamate [cytosol] + H+ [cytosol] | several | - | LF82_2293 or LF82_3315 or LF82_3443 or LF82_2611 | -
L-leucine transport via ABC system (periplasm) | ATP [cytosol] + H2O [cytosol] + L-Leucine [periplasm] → Phosphate [cytosol] + L-Leucine [cytosol] + H+ [cytosol] + ADP [cytosol] | several | - | (LF82_1201 and LF82_1202 and LF82_1203 and LF82_1204 and LF82_1206) or (LF82_1201 and LF82_1202 and LF82_1203 and LF82_1205 and LF82_1206) | -
L-leucine reversible transport via proton symport (periplasm) | H+ [periplasm] + L-Leucine [periplasm] ⇌ H+ [cytosol] + L-Leucine [cytosol] | several | - | LF82_0245 | -
Lipoate transport via proton symport (periplasm) | H+ [periplasm] + Lipoate [periplasm] → Lipoate [cytosol] + H+ [cytosol] | several | - | - | -
L-Lyxose transport via proton symport (periplasm) | L-Lyxose [periplasm] + H+ [periplasm] → H+ [cytosol] + L-Lyxose [cytosol] | several | - | LF82_1870 | -
D-Malate transport via proton symport (2 H) (periplasm) | 2 H+ [periplasm] + D-Malate [periplasm] → D-Malate [cytosol] + 2 H+ [cytosol] | several | - | LF82_0447 | -
Maltohexaose transport via ABC system (periplasm) | H2O [cytosol] + ATP [cytosol] + Maltohexaose [periplasm] → ADP [cytosol] + Maltohexaose [cytosol] + H+ [cytosol] + Phosphate [cytosol] | several | - | LF82_1257 and LF82_1258 and LF82_1259 and LF82_1261 | -
Maltopentaose transport via ABC system (periplasm) | ATP [cytosol] + H2O [cytosol] + Maltopentaose [periplasm] → Maltopentaose [cytosol] + ADP [cytosol] + H+ [cytosol] + Phosphate [cytosol] | several | - | LF82_1257 and LF82_1258 and LF82_1259 and LF82_1261 | -
Maltotriose transport via ABC system (periplasm) | ATP [cytosol] + Maltotriose [periplasm] + H2O [cytosol] → Phosphate [cytosol] + H+ [cytosol] + ADP [cytosol] + Maltotriose [cytosol] | several | 3.6.3 | LF82_1257 and LF82_1258 and LF82_1259 and LF82_1261 | -
Maltotetraose transport via ABC system (periplasm) | H2O [cytosol] + ATP [cytosol] + Maltotetraose [periplasm] → Phosphate [cytosol] + Maltotetraose [cytosol] + ADP [cytosol] + H+ [cytosol] | several | 3.6.3 | LF82_1257 and LF82_1258 and LF82_1259 and LF82_1261 | -
Maltose transport via ABC system (periplasm) | H2O [cytosol] + ATP [cytosol] + Maltose [periplasm] → Maltose [cytosol] + ADP [cytosol] + H+ [cytosol] + Phosphate [cytosol] | several | 3.6.3.19 | LF82_1257 and LF82_1258 and LF82_1259 and LF82_1261 | -
Maltose transport via PEP:Pyr PTS (periplasm) | Phosphoenolpyruvate [cytosol] + Maltose [periplasm] → Pyruvate [cytosol] + Maltose 6'-phosphate [cytosol] | several | - | LF82_0357 and LF82_1267 and LF82_1769 and LF82_1770 | -
Mannose-6-phosphate transport via phosphate antiport (periplasm) | 2 Phosphate [cytosol] + D-Mannose 6-phosphate [periplasm] → D-Mannose 6-phosphate [cytosol] + 2 Phosphate [periplasm] | several | - | LF82_2367 | -
D-mannose transport via PEP:Pyr PTS (periplasm) | Phosphoenolpyruvate [cytosol] + D-Mannose [periplasm] → Pyruvate [cytosol] + D-Mannose 6-phosphate [cytosol] | several | - | LF82_1271 and LF82_1272 and LF82_1273 and LF82_1769 and LF82_1770 | -
Melibiose transport in via antiport (periplasm) | H+ [periplasm] + Melibiose [cytosol] → H+ [cytosol] + Melibiose [periplasm] | several | - | LF82_2815 | -
Methanol reversible transport via diffusion (periplasm) | Methanol [periplasm] ⇌ Methanol [cytosol] | several | - | none (spontaneous) | -
D-methionine transport via ABC system (periplasm) | ATP [cytosol] + D-Methionine [periplasm] + H2O [cytosol] → Phosphate [cytosol] + D-Methionine [cytosol] + ADP [cytosol] + H+ [cytosol] | several | - | LF82_1324 and LF82_1328 and LF82_1329 | -
L-methionine S-oxide transport via ABC system (periplasm) | L-Methionine Sulfoxide [periplasm] + ATP [cytosol] + H2O [cytosol] → Phosphate [cytosol] + H+ [cytosol] + ADP [cytosol] + L-Methionine Sulfoxide [cytosol] | several | - | - | -
L-methionine R-oxide transport via ABC system (periplasm) | L-methionine-R-sulfoxide [periplasm] + ATP [cytosol] + H2O [cytosol] → L-methionine-R-sulfoxide [cytosol] + Phosphate [cytosol] + ADP [cytosol] + H+ [cytosol] | several | - | - | -
L-methionine transport via ABC system (periplasm) | ATP [cytosol] + L-Methionine [periplasm] + H2O [cytosol] → Phosphate [cytosol] + H+ [cytosol] + ADP [cytosol] + L-Methionine [cytosol] | several | - | LF82_1324 and LF82_1328 and LF82_1329 | -
Orotate transport via proton symport (2 H) (periplasm) | 2 H+ [periplasm] + Orotate [periplasm] → Orotate [cytosol] + 2 H+ [cytosol] | several | - | LF82_0447 | -
Mannitol transport via PEP:Pyr PTS (periplasm) | Phosphoenolpyruvate [cytosol] + D-Mannitol [periplasm] → D-Mannitol 1-phosphate [cytosol] + Pyruvate [cytosol] | several | - | LF82_1406 and LF82_1769 and LF82_1770 | -
Manganese (Mn+2) transport in via proton symport (periplasm) | H+ [periplasm] + Mn2+ [periplasm] → H+ [cytosol] + Mn2+ [cytosol] | several | - | LF82_1363 | -
Methanesulfonate transport via ABC system (periplasm) | ATP [cytosol] + methanesulfonate [periplasm] + H2O [cytosol] → H+ [cytosol] + methanesulfonate [cytosol] + ADP [cytosol] + Phosphate [cytosol] | several | - | LF82_2188 and LF82_2189 and LF82_2190 | -
Nicotinic acid uptake (periplasm) | Nicotinate [periplasm] → Nicotinate [cytosol] | several | - | - | -
NMN permease (periplasm) | NMN [periplasm] → NMN [cytosol] | several | - | LF82_1681 | -
NMN transport via NMN glycohydrolase (periplasm) | NMN [periplasm] + H2O [cytosol] → H+ [cytosol] + Nicotinamide [cytosol] + alpha-D-Ribose 5-phosphate [cytosol] | several | 3.2.2.14 | - | -
Phosphatidate transport via ABC system (n-C12:0, periplasm) | 1,2-didodecanoyl-sn-glycerol 3-phosphate [cytosol] + H2O [cytosol] + ATP [cytosol] → H+ [cytosol] + ADP [cytosol] + 1,2-didodecanoyl-sn-glycerol 3-phosphate [periplasm] + Phosphate [cytosol] | several | - | LF82_1398 | -
Phosphatidate transport via ABC system (n-C14:0, periplasm) | H2O [cytosol] + ATP [cytosol] + 1,2-ditetradecanoyl-sn-glycerol 3-phosphate [cytosol] → ADP [cytosol] + H+ [cytosol] + 1,2-ditetradecanoyl-sn-glycerol 3-phosphate [periplasm] + Phosphate [cytosol] | several | - | LF82_1398 | -
Phosphatidate transport via ABC system (n-C14:1, periplasm) | ATP [cytosol] + H2O [cytosol] + 1,2-ditetradec-7-enoyl-sn-glycerol 3-phosphate [cytosol] → Phosphate [cytosol] + 1,2-ditetradec-7-enoyl-sn-glycerol 3-phosphate [periplasm] + ADP [cytosol] + H+ [cytosol] | several | - | LF82_1398 | -
Phosphatidate transport via ABC system (n-C16:0, periplasm) | 1,2-dihexadecanoyl-sn-glycerol 3-phosphate [cytosol] + ATP [cytosol] + H2O [cytosol] → H+ [cytosol] + 1,2-dihexadecanoyl-sn-glycerol 3-phosphate [periplasm] + ADP [cytosol] + Phosphate [cytosol] | several | - | LF82_1398 | -
Phosphatidate transport via ABC system (n-C16:1, periplasm) | H2O [cytosol] + 1,2-dihexadec-9-enoyl-sn-glycerol 3-phosphate [cytosol] + ATP [cytosol] → Phosphate [cytosol] + ADP [cytosol] + 1,2-dihexadec-9-enoyl-sn-glycerol 3-phosphate [periplasm] + H+ [cytosol] | several | - | LF82_1398 | -
Phosphatidate transport via ABC system (n-C18:0, periplasm) | ATP [cytosol] + H2O [cytosol] + 1,2-dioctadecanoyl-sn-glycerol 3-phosphate [cytosol] → Phosphate [cytosol] + H+ [cytosol] + 1,2-dioctadecanoyl-sn-glycerol 3-phosphate [periplasm] + ADP [cytosol] | several | - | LF82_1398 | -
Phosphatidate transport via ABC system (n-C18:1, periplasm) | ATP [cytosol] + 1,2-dioctadec-11-enoyl-sn-glycerol 3-phosphate [cytosol] + H2O [cytosol] → Phosphate [cytosol] + H+ [cytosol] + 1,2-dioctadec-11-enoyl-sn-glycerol 3-phosphate [periplasm] + ADP [cytosol] | several | - | LF82_1398 | -
Phenylacetaldehyde reversible transport via proton symport (periplasm) | H+ [periplasm] + Phenylacetaldehyde [periplasm] ⇌ H+ [cytosol] + Phenylacetaldehyde [cytosol] | several | - | - | -
Phosphatidylethanolamine transport via ABC system (n-C12:0, periplasm) | phosphatidylethanolamine (didodecanoyl, n-C12:0) [cytosol] + H2O [cytosol] + ATP [cytosol] → Phosphate [cytosol] + phosphatidylethanolamine (didodecanoyl, n-C12:0) [periplasm] + H+ [cytosol] + ADP [cytosol] | several | - | LF82_1398 | -
Phosphatidylethanolamine transport via ABC system (n-C14:0, periplasm) | H2O [cytosol] + ATP [cytosol] + phosphatidylethanolamine (ditetradecanoyl, n-C14:0) [cytosol] → phosphatidylethanolamine (ditetradecanoyl, n-C14:0) [periplasm] + H+ [cytosol] + ADP [cytosol] + Phosphate [cytosol] | several | - | LF82_1398 | -
Phosphatidylethanolamine transport via ABC system (n-C14:1, periplasm) | H2O [cytosol] + ATP [cytosol] + phosphatidylethanolamine (ditetradec-7-enoyl, n-C14:1) [cytosol] → Phosphate [cytosol] + ADP [cytosol] + phosphatidylethanolamine (ditetradec-7-enoyl, n-C14:1) [periplasm] + H+ [cytosol] | several | - | LF82_1398 | -
Phosphatidylethanolamine transport via ABC system (n-C16:0, periplasm) | ATP [cytosol] + phosphatidylethanolamine (dihexadecanoyl, n-C16:0) [cytosol] + H2O [cytosol] → Phosphate [cytosol] + phosphatidylethanolamine (dihexadecanoyl, n-C16:0) [periplasm] + H+ [cytosol] + ADP [cytosol] | several | - | LF82_1398 | -
Phosphatidylethanolamine transport via ABC system (n-C16:1, periplasm) | H2O [cytosol] + ATP [cytosol] + phosphatidylethanolamine (dihexadec-9enoyl, n-C16:1) [cytosol] → Phosphate [cytosol] + phosphatidylethanolamine (dihexadec-9enoyl, n-C16:1) [periplasm] + ADP [cytosol] + H+ [cytosol] | several | - | LF82_1398 | -
Phosphatidylethanolamine transport via ABC system (n-C18:0, periplasm) | phosphatidylethanolamine (dioctadecanoyl, n-C18:0) [cytosol] + ATP [cytosol] + H2O [cytosol] → Phosphate [cytosol] + H+ [cytosol] + ADP [cytosol] + phosphatidylethanolamine (dioctadecanoyl, n-C18:0) [periplasm] | several | - | LF82_1398 | -
Phosphatidylethanolamine transport via ABC system (n-C18:1, periplasm) | H2O [cytosol] + ATP [cytosol] + phosphatidylethanolamine (dioctadec-11-enoyl, n-C18:1) [cytosol] → Phosphate [cytosol] + H+ [cytosol] + ADP [cytosol] + phosphatidylethanolamine (dioctadec-11-enoyl, n-C18:1) [periplasm] | several | - | LF82_1398 | -
Phosphatidylglycerol transport via ABC system (n-C12:0, periplasm) | H2O [cytosol] + ATP [cytosol] + Phosphatidylglycerol (didodecanoyl, n-C12:0) [cytosol] → Phosphate [cytosol] + Phosphatidylglycerol (didodecanoyl, n-C12:0) [periplasm] + ADP [cytosol] + H+ [cytosol] | several | - | LF82_1398 | -
Phosphatidylglycerol transport via ABC system (n-C14:0, periplasm) | ATP [cytosol] + H2O [cytosol] + Phosphatidylglycerol (ditetradecanoyl, n-C14:0) [cytosol] → Phosphate [cytosol] + H+ [cytosol] + Phosphatidylglycerol (ditetradecanoyl, n-C14:0) [periplasm] + ADP [cytosol] | several | - | LF82_1398 | -
Phosphatidylglycerol transport via ABC system (n-C14:1, periplasm) | Phosphatidylglycerol (ditetradec-7-enoyl, n-C14:1) [cytosol] + ATP [cytosol] + H2O [cytosol] → Phosphate [cytosol] + H+ [cytosol] + Phosphatidylglycerol (ditetradec-7-enoyl, n-C14:1) [periplasm] + ADP [cytosol] | several | - | LF82_1398 | -
Phosphatidylglycerol transport via ABC system (n-C16:0, periplasm) | H2O [cytosol] + ATP [cytosol] + Phosphatidylglycerol (dihexadecanoyl, n-C16:0) [cytosol] → ADP [cytosol] + Phosphatidylglycerol (dihexadecanoyl, n-C16:0) [periplasm] + H+ [cytosol] + Phosphate [cytosol] | several | - | LF82_1398 | -
Phosphatidylglycerol transport via ABC system (n-C16:1, periplasm) | Phosphatidylglycerol (dihexadec-9-enoyl, n-C16:1) [cytosol] + ATP [cytosol] + H2O [cytosol] → Phosphatidylglycerol (dihexadec-9-enoyl, n-C16:1) [periplasm] + Phosphate [cytosol] + H+ [cytosol] + ADP [cytosol] | several | - | LF82_1398 | -
Phosphatidylglycerol transport via ABC system (n-C18:0, periplasm) | Phosphatidylglycerol (dioctadecanoyl, n-C18:0) [cytosol] + ATP [cytosol] + H2O [cytosol] → Phosphate [cytosol] + Phosphatidylglycerol (dioctadecanoyl, n-C18:0) [periplasm] + H+ [cytosol] + ADP [cytosol] | several | - | LF82_1398 | -
Phosphatidylglycerol transport via ABC system (n-C18:1, periplasm) | ATP [cytosol] + Phosphatidylglycerol (dioctadec-11-enoyl, n-C18:1) [cytosol] + H2O [cytosol] → Phosphate [cytosol] + Phosphatidylglycerol (dioctadec-11-enoyl, n-C18:1) [periplasm] + H+ [cytosol] + ADP [cytosol] | several | - | LF82_1398 | -
Phosphatidylglycerophosphate transport via ABC system (n-C12:0, periplasm) | H2O [cytosol] + ATP [cytosol] + Phosphatidylglycerophosphate (didodecanoyl, n-C12:0) [cytosol] → Phosphate [cytosol] + Phosphatidylglycerophosphate (didodecanoyl, n-C12:0) [periplasm] + ADP [cytosol] + H+ [cytosol] | several | - | LF82_1398 | -
Phosphatidylglycerophosphate transport via ABC system (n-C14:0, periplasm) | Phosphatidylglycerophosphate (ditetradecanoyl, n-C14:0) [cytosol] + ATP [cytosol] + H2O [cytosol] → Phosphate [cytosol] + Phosphatidylglycerophosphate (ditetradecanoyl, n-C14:0) [periplasm] + H+ [cytosol] + ADP [cytosol] | several | - | LF82_1398 | -
Phosphatidylglycerophosphate transport via ABC system (n-C14:1, periplasm) | Phosphatidylglycerophosphate (ditetradec-7-enoyl, n-C14:1) [cytosol] + ATP [cytosol] + H2O [cytosol] → Phosphate [cytosol] + ADP [cytosol] + Phosphatidylglycerophosphate (ditetradec-7-enoyl, n-C14:1) [periplasm] + H+ [cytosol] | several | - | LF82_1398 | -
Phosphatidylglycerophosphate transport via ABC system (n-C16:0, periplasm) | ATP [cytosol] + H2O [cytosol] + Phosphatidylglycerophosphate (dihexadecanoyl, n-C16:0) [cytosol] → Phosphate [cytosol] + Phosphatidylglycerophosphate (dihexadecanoyl, n-C16:0) [periplasm] + ADP [cytosol] + H+ [cytosol] | several | - | LF82_1398 | -
Phosphatidylglycerophosphate transport via ABC system (n-C16:1, periplasm) | Phosphatidylglycerophosphate (dihexadec-9-enoyl, n-C16:1) [cytosol] + ATP [cytosol] + H2O [cytosol] → H+ [cytosol] + ADP [cytosol] + Phosphatidylglycerophosphate (dihexadec-9-enoyl, n-C16:1) [periplasm] + Phosphate [cytosol] | several | - | LF82_1398 | -
Phosphatidylglycerophosphate transport via ABC system (n-C18:0, periplasm) | Phosphatidylglycerophosphate (dioctadecanoyl, n-C18:0) [cytosol] + ATP [cytosol] + H2O [cytosol] → Phosphate [cytosol] + Phosphatidylglycerophosphate (dioctadecanoyl, n-C18:0) [periplasm] + ADP [cytosol] + H+ [cytosol] | several | - | LF82_1398 | -
Phosphatidylglycerophosphate transport via ABC system (n-C18:1, periplasm) | ATP [cytosol] + Phosphatidylglycerophosphate (dioctadec-11-enoyl, n-C18:1) [cytosol] + H2O [cytosol] → H+ [cytosol] + ADP [cytosol] + Phosphatidylglycerophosphate (dioctadec-11-enoyl, n-C18:1) [periplasm] + Phosphate [cytosol] | several | - | LF82_1398 | -
Protoheme transport via ABC system (periplasm) | Protoheme [cytosol] + H2O [cytosol] + ATP [cytosol] → Phosphate [cytosol] + Protoheme [periplasm] + ADP [cytosol] + H+ [cytosol] | several | 3.6.3.41 | LF82_0273 and LF82_0274 and LF82_0275 and LF82_0276 and LF82_0277 | -
L-phenylalanine reversible transport via proton symport (periplasm) | L-Phenylalanine [periplasm] + H+ [periplasm] ⇌ L-Phenylalanine [cytosol] + H+ [cytosol] | several | - | LF82_2811 or LF82_0151 or LF82_1637 | -
Pantothenate sodium symporter (periplasm) | (R)-Pantothenate [periplasm] + Sodium [periplasm] → (R)-Pantothenate [cytosol] + Sodium [cytosol] | several | - | LF82_1596 | -
Propanal transport via channel (periplasm) | Propanal [cytosol] ⇌ Propanal [periplasm] | several | - | - | -
Na+/Propionate symporter (periplasm) | Sodium [periplasm] + Propionate (n-C3:0) [periplasm] → Sodium [cytosol] + Propionate (n-C3:0) [cytosol] | several | - | LF82_1788 | -
3-phenylpropionate transport via proton symport, reversible (periplasm) | Phenylpropanoate [periplasm] + H+ [periplasm] ⇌ Phenylpropanoate [cytosol] + H+ [cytosol] | several | - | LF82_0964 | -
L-Prolinylglycine (Pro-Gly) transport via ABC system (periplasm) | ATP [cytosol] + L-Prolinylglycine [periplasm] + H2O [cytosol] → Phosphate [cytosol] + ADP [cytosol] + H+ [cytosol] + L-Prolinylglycine [cytosol] | several | - | LF82_0515 and LF82_0516 and LF82_0517 and LF82_0518 and LF82_0519 | -
L-proline transport via ABC system (periplasm) | H2O [cytosol] + ATP [cytosol] + L-Proline [periplasm] → L-Proline [cytosol] + Phosphate [cytosol] + ADP [cytosol] + H+ [cytosol] | several | - | LF82_1735 and LF82_1736 and LF82_1737 | -
L-proline reversible transport via proton symport (periplasm) | H+ [periplasm] + L-Proline [periplasm] ⇌ H+ [cytosol] + L-Proline [cytosol] | several | - | LF82_1732 | -
Na+/Proline-L symporter (periplasm) | Sodium [periplasm] + L-Proline [periplasm] → Sodium [cytosol] + L-Proline [cytosol] | several | - | LF82_1788 | -
Putrescine transport via ABC system (periplasm) | H2O [cytosol] + ATP [cytosol] + Putrescine [periplasm] → Phosphate [cytosol] + Putrescine [cytosol] + ADP [cytosol] + H+ [cytosol] | several | 3.6.3.31 | (LF82_1689 and LF82_1690 and LF82_1691 and LF82_1692) or (LF82_1684 and LF82_1685 and LF82_1686 and LF82_1687) or (LF82_2802 and LF82_2803 and LF82_2804 and LF82_2805) | -
Putrescine/ornithine antiporter (periplasm) | Ornithine [cytosol] + Putrescine [periplasm] ⇌ Putrescine [cytosol] + Ornithine [periplasm] | several | - | LF82_1688 | -
Arginine/ornithine antiporter (periplasm) | Ornithine [cytosol] + L-Arginine [periplasm] ⇌ L-Arginine [cytosol] + Ornithine [periplasm] | several | - | LF82_2845 | -
Arginine/agmatine antiport (periplasm) | Agmatine [cytosol] + L-Arginine [periplasm] ⇌ Agmatine [periplasm] + L-Arginine [cytosol] | several | - | LF82_0038 | -
L-arginine transport out via proton antiport (cytoplasm to periplasm) | H+ [periplasm] + L-Arginine [cytosol] → H+ [cytosol] + L-Arginine [periplasm] | several | - | LF82_0124 | -
L-arginine transport via ABC system (periplasm) | ATP [cytosol] + L-Arginine [periplasm] + H2O [cytosol] → H+ [cytosol] + L-Arginine [cytosol] + ADP [cytosol] + Phosphate [cytosol] | several | 3.6.3.21 | (LF82_0129 and LF82_1007 and LF82_1008 and LF82_1009) or (LF82_0153 and LF82_0154 and LF82_0155 and LF82_0156 and LF82_0157) | -
Ornithine transport via ABC system (periplasm) | H2O [cytosol] + ATP [cytosol] + Ornithine [periplasm] → Phosphate [cytosol] + ADP [cytosol] + Ornithine [cytosol] + H+ [cytosol] | several | 3.6.3.21 | LF82_0129 and LF82_1007 and LF82_1008 and LF82_1009 | -
Putrescine transport in via proton symport | H+ [periplasm] + Putrescine [periplasm] → H+ [cytosol] + Putrescine [cytosol] | several | - | LF82_1688 | -
Pyridoxamine import | Pyridoxamine [periplasm] → Pyridoxamine [cytosol] | several | - | - | -
Pyridoxine import | Pyridoxine [periplasm] → Pyridoxine [cytosol] | several | - | - | -
Pyridoxal import | Pyridoxal [periplasm] → Pyridoxal [cytosol] | several | - | - | -
Quinate transport (periplasm) | Quinate [periplasm] ⇌ Quinate [cytosol] | several | - | - | -
D-ribose transport via ABC system (periplasm) | ATP [cytosol] + H2O [cytosol] + D-Ribose [periplasm] → Phosphate [cytosol] + H+ [cytosol] + D-Ribose [cytosol] + ADP [cytosol] | several | 3.6.3.17 | (LF82_3459 and LF82_3714 and LF82_3715 and LF82_3716) or (LF82_1815 and LF82_1816 and LF82_1817 and LF82_1818) or (LF82_0075 and LF82_0076 and LF82_0077) | -
L-rhamnose transport via proton symport (periplasm) | L-Rhamnose [periplasm] + H+ [periplasm] → H+ [cytosol] + L-Rhamnose [cytosol] | several | - | LF82_1870 | -
D-sorbitol transport via PEP:Pyr PTS (periplasm) | D-Sorbitol [periplasm] + Phosphoenolpyruvate [cytosol] → D-Sorbitol 6-phosphate [cytosol] + Pyruvate [cytosol] | several | - | LF82_1769 and LF82_1770 and LF82_2170 and LF82_2171 and LF82_2173 | -
L-serine reversible transport via proton symport (periplasm) | H+ [periplasm] + L-Serine [periplasm] ⇌ H+ [cytosol] + L-Serine [cytosol] | several | - | LF82_2096 or LF82_2232 | -
L-serine via sodium symport (periplasm) | L-Serine [periplasm] + Sodium [periplasm] → Sodium [cytosol] + L-Serine [cytosol] | several | - | LF82_2187 | -
Shikimate transport in via proton symport (periplasm) | H+ [periplasm] + Shikimate [periplasm] → Shikimate [cytosol] + H+ [cytosol] | several | - | LF82_2131 | -
Sucrose transport via PEP:Pyr  (periplasm) | Phosphoenolpyruvate [cytosol] + Sucrose [periplasm] → Pyruvate [cytosol] + Sucrose 6-phosphate [cytosol] | several | - | LF82_0357 and LF82_1423 and LF82_1769 and LF82_1770 | -
Sulfoacetate transport via ABC system (periplasm) | sulfoacetate [periplasm] + ATP [cytosol] + H2O [cytosol] → Phosphate [cytosol] + sulfoacetate [cytosol] + ADP [cytosol] + H+ [cytosol] | several | - | LF82_2188 and LF82_2189 and LF82_2190 | -
D-tartrate transport via proton symport (3 H) (periplasm) | 3 H+ [periplasm] + D-tartrate [periplasm] → D-tartrate [cytosol] + 3 H+ [cytosol] | several | - | LF82_0450 | -
Taurine transport via ABC system (periplasm) | Taurine [periplasm] + ATP [cytosol] + H2O [cytosol] → Phosphate [cytosol] + H+ [cytosol] + Taurine [cytosol] + ADP [cytosol] | several | 3.6.3.36 | LF82_2225 and LF82_2226 and LF82_2227 | -
Thiol:disulfide reductase (DsbC) | protein disulfide isomerase II (oxidized) [periplasm] + fused thiol:disulfide interchange protein (reduced) [cytosol] → protein disulfide isomerase II (reduced) [periplasm] + fused thiol:disulfide interchange protein (oxidized) [cytosol] | several | - | LF82_0523 and LF82_0491 | -
Thiol:disulfide reductase (DsbG) | fused thiol:disulfide interchange protein (reduced) [cytosol] + periplasmic disulfide isomerase/thiol-disulphide oxidase (oxidized) [periplasm] → periplasmic disulfide isomerase/thiol-disulphide oxidase (reduced) [periplasm] + fused thiol:disulfide interchange protein (oxidized) [cytosol] | several | - | LF82_0491 and LF82_0524 | -
Thymidine transport in via proton symport (periplasm) | H+ [periplasm] + Thymidine [periplasm] → H+ [cytosol] + Thymidine [cytosol] | several | - | LF82_1552 or LF82_1553 | -
THMDt2rpp | H+ [periplasm] + Thymidine [periplasm] ⇌ H+ [cytosol] + Thymidine [cytosol] | several | - | LF82_2441 | -
Thiamine transport via ABC system (periplasm) | ATP [cytosol] + H2O [cytosol] + Thiamin [periplasm] → Thiamin [cytosol] + H+ [cytosol] + ADP [cytosol] + Phosphate [cytosol] | several | - | LF82_2229 and LF82_2256 and LF82_2257 | -
Thymine transport out via proton antiport (periplasm) | H+ [periplasm] + Thymine [cytosol] → H+ [cytosol] + Thymine [periplasm] | several | - | - | -
Trehalose transport via PEP:Pyr PTS (periplasm) | Phosphoenolpyruvate [cytosol] + Trehalose [periplasm] → Pyruvate [cytosol] + alpha,alpha'-Trehalose 6-phosphate [cytosol] | several | 2.7.1.69 | LF82_0357 and LF82_1769 and LF82_1770 and LF82_2298 | -
L-tryptophan reversible transport via proton symport (periplasm) | H+ [periplasm] + L-Tryptophan [periplasm] ⇌ L-Tryptophan [cytosol] + H+ [cytosol] | several | - | LF82_1410 or LF82_2275 or LF82_2811 or LF82_0151 | -
L-tyrosine reversible transport via proton symport (periplasm) | L-Tyrosine [periplasm] + H+ [periplasm] ⇌ L-Tyrosine [cytosol] + H+ [cytosol] | several | - | LF82_2811 or LF82_2340 or LF82_0151 or LF82_1637 | -
Uracil transport in via proton symport (periplasm) | Uracil [periplasm] + H+ [periplasm] → Uracil [cytosol] + H+ [cytosol] | several | - | LF82_2384 | -
URAt2rpp | Uracil [periplasm] + H+ [periplasm] ⇌ Uracil [cytosol] + H+ [cytosol] | several | - | LF82_2055 | -
Urea transport via facilitate diffusion (periplasm) | Urea [periplasm] ⇌ Urea [cytosol] | several | - | LF82_0868 | -
Uridine transport in via proton symport (periplasm) | Uridine [periplasm] + H+ [periplasm] → H+ [cytosol] + Uridine [cytosol] | several | - | LF82_1552 or LF82_1553 | -
URIt2rpp | H+ [periplasm] + Uridine [periplasm] ⇌ H+ [cytosol] + Uridine [cytosol] | several | - | LF82_2441 | -
L-valine transport via ABC system (periplasm) | H2O [cytosol] + ATP [cytosol] + L-Valine [periplasm] → ADP [cytosol] + L-Valine [cytosol] + H+ [cytosol] + Phosphate [cytosol] | several | - | LF82_1201 and LF82_1202 and LF82_1203 and LF82_1204 and LF82_1206 | -
L-valine reversible transport via proton symport (periplasm) | H+ [periplasm] + L-Valine [periplasm] ⇌ L-Valine [cytosol] + H+ [cytosol] | several | - | LF82_0245 or (LF82_3128 and LF82_3135) | -
Xanthine transport in via proton symport (periplasm) | H+ [periplasm] + Xanthine [periplasm] → Xanthine [cytosol] + H+ [cytosol] | several | - | LF82_3354 or LF82_3174 | -
Xanthine reversible transport (periplasm) | Xanthine [periplasm] ⇌ Xanthine [cytosol] | several | - | - | -
Xanthosine transport via proton symport (periplasm) | H+ [periplasm] + Xanthosine [periplasm] ⇌ Xanthosine [cytosol] + H+ [cytosol] | several | - | LF82_2441 | -
L-xylulose transport in via proton symport (periplasm) | H+ [periplasm] + L-Xylulose [periplasm] → H+ [cytosol] + L-Xylulose [cytosol] | several | - | LF82_3341 and LF82_3342 and LF82_3343 | -
D-xylose transport via ABC system (periplasm) | ATP [cytosol] + H2O [cytosol] + D-Xylose [periplasm] → Phosphate [cytosol] + ADP [cytosol] + H+ [cytosol] + D-Xylose [cytosol] | several | - | LF82_2455 and LF82_2456 and LF82_2457 | -
4-hydroxy-L-threonine transport | H+ [periplasm] + 4-Hydroxy-L-threonine [periplasm] ⇌ H+ [cytosol] + 4-Hydroxy-L-threonine [cytosol] | several | - | LF82_2232 | -
1-deoxy-d-xyluose transport | H+ [periplasm] + 1-deoxy-D-xylulose [periplasm] → H+ [cytosol] + 1-deoxy-D-xylulose [cytosol] | several | - | - | -
N-Acetyl-D-galactosamine transport via PEP:Pyr PTS  (periplasm) | N-Acetyl-D-galactosamine [periplasm] + Phosphoenolpyruvate [cytosol] → Pyruvate [cytosol] + N Acetyl D galactosamine 6 phosphate [cytosol] | several | - | LF82_0051 and LF82_0052 and LF82_513 and LF82_514 and LF82_515 | -
L-arabinose transport via ABC system (periplasm) | L-Arabinose [periplasm] + ATP [cytosol] + H2O [cytosol] → Phosphate [cytosol] + ADP [cytosol] + L-Arabinose [cytosol] + H+ [cytosol] | several | 3.6.3.17 | LF82_0110 and LF82_0111 and LF82_0112 | -
L-arabinose transport via proton symport (periplasm) | L-Arabinose [periplasm] + H+ [periplasm] ⇌ H+ [cytosol] + L-Arabinose [cytosol] | several | - | LF82_0109 | -
L-arabinose transport via proton antiport (periplasm) | L-Arabinose [cytosol] + H+ [periplasm] → H+ [cytosol] + L-Arabinose [periplasm] | several | - | LF82_2815 | -
Lysine/Cadaverine antiporter (periplasm) | 1,5-Diaminopentane [cytosol] + H+ [periplasm] + L-Lysine [periplasm] → H+ [cytosol] + 1,5-Diaminopentane [periplasm] + L-Lysine [cytosol] | several | - | LF82_0255 | -
L-lysine transport out via proton antiport (cytoplasm to periplasm) | L-Lysine [cytosol] + H+ [periplasm] → H+ [cytosol] + L-Lysine [periplasm] | several | - | LF82_0124 | -
L-lysine transport via ABC system (periplasm) | L-Lysine [periplasm] + H2O [cytosol] + ATP [cytosol] → ADP [cytosol] + H+ [cytosol] + L-Lysine [cytosol] + Phosphate [cytosol] | several | 3.6.3.21 | LF82_0129 and LF82_1007 and LF82_1008 and LF82_1009 | -
L-lysine transport in via proton symport (periplasm) | L-Lysine [periplasm] + H+ [periplasm] → L-Lysine [cytosol] + H+ [cytosol] | several | - | LF82_1240 | -
Citrate transport out via proton antiport (periplasm) | H+ [periplasm] + Citrate [cytosol] → H+ [cytosol] + Citrate [periplasm] | several | - | - | -
Citrate transport via succinate antiport (periplasm) | Succinate [cytosol] + Citrate [periplasm] → Citrate [cytosol] + Succinate [periplasm] | several | - | LF82_0312 | -
Succinate transport via proton symport (2 H) (periplasm) | 2 H+ [periplasm] + Succinate [periplasm] → 2 H+ [cytosol] + Succinate [cytosol] | several | - | LF82_0447 | -
Succinate:aspartate antiporter (periplasm) | L-Aspartate [periplasm] + Succinate [cytosol] → L-Aspartate [cytosol] + Succinate [periplasm] | several | - | LF82_0449 or LF82_0450 or LF82_0451 | - Closed in the default model.
Succintate transport via proton symport (3 H) (periplasm) | 3 H+ [periplasm] + Succinate [periplasm] → 3 H+ [cytosol] + Succinate [cytosol] | several | - | LF82_0450 or LF82_0449 | -
Succinate transport out via proton antiport (periplasm) | Succinate [cytosol] + H+ [periplasm] → Succinate [periplasm] + H+ [cytosol] | several | - | - | -
Tartrate/succinate antiporter (periplasm) | Succinate [cytosol] + L-tartrate [periplasm] ⇌ Succinate [periplasm] + L-tartrate [cytosol] | several | - | LF82_2333 | -
Succinate:fumarate antiporter (periplasm) | Fumarate [periplasm] + Succinate [cytosol] → Fumarate [cytosol] + Succinate [periplasm] | several | - | LF82_0450 or LF82_0451 or LF82_0449 | - Closed in the default model.
Succinate:malate antiporter (periplasm) | Succinate [cytosol] + L-Malate [periplasm] → Succinate [periplasm] + L-Malate [cytosol] | several | - | LF82_0449 or LF82_0450 or LF82_0451 | - Closed in the default model.
L-malate transport out via proton antiport (periplasm) | H+ [periplasm] + L-Malate [cytosol] → H+ [cytosol] + L-Malate [periplasm] | several | - | - | -
Malate transport via proton symport (2 H) (periplasm) | 2 H+ [periplasm] + L-Malate [periplasm] → L-Malate [cytosol] + 2 H+ [cytosol] | several | - | LF82_0447 | -
Malate transport via proton symport (3 H) (periplasm) | 3 H+ [periplasm] + L-Malate [periplasm] → 3 H+ [cytosol] + L-Malate [cytosol] | several | - | LF82_0450 or LF82_0449 | -
Succinate:D-tartrate antiporter (periplasm) | D-tartrate [periplasm] + Succinate [cytosol] → D-tartrate [cytosol] + Succinate [periplasm] | several | - | LF82_0450 | - Closed in the default model.
D-carnitine transport via ABC system (periplasm) | ATP [cytosol] + H2O [cytosol] + D-Carnitine [periplasm] → Phosphate [cytosol] + D-Carnitine [cytosol] + H+ [cytosol] + ADP [cytosol] | several | - | LF82_1735 and LF82_1736 and LF82_1737 | -
D-carnitine outward transport (H+ antiport) | H+ [periplasm] + D-Carnitine [periplasm] ⇌ D-Carnitine [cytosol] + H+ [cytosol] | several | - | LF82_1732 | -
L-carnitine/D-carnitine antiporter (periplasm) | D-Carnitine [cytosol] + L-Carnitine [periplasm] → L-Carnitine [cytosol] + D-Carnitine [periplasm] | several | - | LF82_0263 | -
L-cysteine export via ABC system (cytoplasm to periplasm) | ATP [cytosol] + L-Cysteine [cytosol] + H2O [cytosol] → Phosphate [cytosol] + H+ [cytosol] + L-Cysteine [periplasm] + ADP [cytosol] | several | 3.6.3.21 | LF82_0402 and LF82_0403 | -
L-cysteine uptake via ABC system (periplasm) | L-Cysteine [periplasm] + H2O [cytosol] + ATP [cytosol] → Phosphate [cytosol] + L-Cysteine [cytosol] + ADP [cytosol] + H+ [cytosol] | several | 3.6.3.21 | - | -
L-cysteine export via facilitated transport | L-Cysteine [cytosol] → L-Cysteine [periplasm] | several | - | LF82_0538 or LF82_0537 | -
Formate transport via proton symport (uptake only, periplasm) | H+ [periplasm] + Formate [periplasm] → Formate [cytosol] + H+ [cytosol] | several | - | LF82_0720 | -
Formate transport via diffusion (cytoplasm to periplasm) | Formate [cytosol] → Formate [periplasm] | several | - | LF82_0720 | -
Glutathione export via ABC system (cytoplasm to periplasm) | H2O [cytosol] + Reduced glutathione [cytosol] + ATP [cytosol] → Reduced glutathione [periplasm] + H+ [cytosol] + ADP [cytosol] + Phosphate [cytosol] | several | - | LF82_0402 and LF82_0403 | -
Reduced glutathione via ABC system (periplasm) | Reduced glutathione [periplasm] + ATP [cytosol] + H2O [cytosol] → Phosphate [cytosol] + H+ [cytosol] + ADP [cytosol] + Reduced glutathione [cytosol] | several | - | LF82_0932 and LF82_0933 and LF82_0934 and LF82_0935 | -
Lactose transport via proton aniport (periplasm) | Lactose [cytosol] + H+ [periplasm] → H+ [cytosol] + Lactose [periplasm] | several | - | LF82_2124 or LF82_2815 | -
Lactose transport via proton symport (periplasm) | H+ [periplasm] + Lactose [periplasm] ⇌ H+ [cytosol] + Lactose [cytosol] | several | - | LF82_1167 | -
Spermidine transport via ABC system (periplasm) | H2O [cytosol] + ATP [cytosol] + Spermidine [periplasm] → Phosphate [cytosol] + H+ [cytosol] + ADP [cytosol] + Spermidine [cytosol] | several | 3.6.3.31 | (LF82_1684 and LF82_1685 and LF82_1686 and LF82_1687) or (LF82_2802 and LF82_2803 and LF82_2804 and LF82_2805) | -
Spermidine transport out via proton antiport (periplasm) | H+ [periplasm] + Spermidine [cytosol] → H+ [cytosol] + Spermidine [periplasm] | several | - | LF82_1300 and LF82_1301 | -
L-threonine transport via ABC system (periplasm) | L-Threonine [periplasm] + ATP [cytosol] + H2O [cytosol] → Phosphate [cytosol] + L-Threonine [cytosol] + ADP [cytosol] + H+ [cytosol] | several | - | LF82_1201 and LF82_1202 and LF82_1203 and LF82_1204 and LF82_1206 | -
L-threonine efflux transport via proton antiport (periplasm) | H+ [periplasm] + L-Threonine [cytosol] → L-Threonine [periplasm] + H+ [cytosol] | several | - | LF82_1874 or LF82_1876 | -
L-threonine reversible transport via proton symport (periplasm) | L-Threonine [periplasm] + H+ [periplasm] ⇌ H+ [cytosol] + L-Threonine [cytosol] | several | - | LF82_2232 | -
L-threonine  via sodium symport (periplasm) | Sodium [periplasm] + L-Threonine [periplasm] → Sodium [cytosol] + L-Threonine [cytosol] | several | - | LF82_2187 | -
D-arabinose transport via proton antiport (periplasm) | D-Arabinose [cytosol] + H+ [periplasm] → H+ [cytosol] + D-Arabinose [periplasm] | several | - | LF82_2815 | -
D-arabinose transport via proton symport (periplasm) | D-Arabinose [periplasm] + H+ [periplasm] ⇌ H+ [cytosol] + D-Arabinose [cytosol] | several | - | LF82_0109 | -
D-arabinose transport via ABC system (periplasm) | D-Arabinose [periplasm] + ATP [cytosol] + H2O [cytosol] → Phosphate [cytosol] + ADP [cytosol] + D-Arabinose [cytosol] + H+ [cytosol] | several | - | LF82_0110 and LF82_0111 and LF82_0112 | -